Nucleosides and Nucleotides in an organism or community that the file does not name
Subsystem of pan_model (felipeg210303/GEMcompare), a genome-scale metabolic model of an organism or community that the file does not name. It holds 141 reactions and 203 genes.

1. 2-Oxo-4-methyl-3-carboxypentanoate decarboxylation, EC 1.1.1.85
   3-Carboxy-4-methyl-2-oxopentanoate + H+ => 4-Methyl-2-oxopentanoate + CO2  (cytosol)
   Genes: GAP

2. GTP diphosphokinase, EC 2.7.6.5
   ATP + GTP => AMP + Guanosine 3-diphosphate 5-triphosphate + H+  (cytosol)
   Genes: (x (105)) or (x (451))

3. GTP diphosphohydrolase, EC 3.6.1.5
   GTP + 2 H2O => GMP + 2 H+ + 2 Phosphate  (cytosol)
   Genes: (x (105)) or (x (451))

4. 5-nucleotidase (GMP), EC 3.1.3.5
   GMP + H2O => Guanosine + Phosphate  (cytosol)
   Genes: x (2323) or x (9830)

5. 3  nucleotidase  guanosine 3  phosphate, EC 3.1.3.6
   Guanosine 3 phosphate + H2O <=> Guanosine + Phosphate  (cytosol)
   Genes: x (2323) or x (9830)

6. Purine-nucleoside phosphorylase (Guanosine), EC 2.4.2.1, 2.4.2.15
   Guanosine + Phosphate <=> Guanine + Alpha-D-Ribose 1-phosphate  (cytosol)
   Genes: (x (1372) or x (14052)) or (x (552))

7. Guanine deaminase, EC 3.5.4.3
   Guanine + H2O + H+ => Ammonium + Xanthine  (cytosol)
   Genes: x (990)

8. Xanthine dehydrogenase, EC 1.17.1.4
   H2O + NAD+ + Xanthine => H+ + NADH + Urate  (cytosol)
   Genes: (x (3574) or x (4078) or x (7631) or x (18967)) or (x (1808) or x (7649) or x (11914) or x (18820) or x (18821)) or (x (369) or x (15241) or x (15243)) or (x (846) or x (7632) or x (18740)) or (x (3305) or x (4875) or x (10945) or x (18214) or x (18225) or x (18236) or x (18247) or x (18258))

9. Uricase, EC 1.7.3.3
   2 H2O + O2 + Urate => Allantoin + CO2 + Hydrogen peroxide  (cytosol)
   Genes: (x (3648) or x (3937) or x (18875)) or (x (1790))

10. Allantoinase, EC 3.5.2.5
   Allantoin + H2O => Allantoate + H+  (cytosol)
   Genes: x (925)

11. Allantoate amidinohydrolase  reversible, EC 3.5.3.4
   Allantoate + H2O <=> (-)-Ureidoglycolate + Urea  (cytosol)
   Genes: x (927) or x (19172) or x (19173) or x (19174) or x (19175)

12. Uricase (EC 1.7.3.3)
   H2O + O2 + Urate <=> 5-Hydroxyisourate + Hydrogen peroxide  (cytosol)
   Genes: x (3648) or x (18875)

13. Purine-nucleoside phosphorylase (Xanthosine), EC 2.4.2.-, 2.4.2.1
   Phosphate + Xanthosine <=> Alpha-D-Ribose 1-phosphate + Xanthine  (cytosol)
   Genes: (x (1372) or x (14052)) or (x (552))

14. Phosphopentomutase, EC 5.4.2, 5.4.2.2, 5.4.2.7
   Alpha-D-Ribose 1-phosphate <=> Alpha-D-Ribose 5-phosphate  (cytosol)
   Genes: x (2367) or x (12142)

15. Pseudouridylate synthase
   2 H+ + Alpha-D-Ribose 5-phosphate + Uracil => H2O + Pseudouridine 5 phosphate  (cytosol)
   Genes: x (653) or x (1210) or x (2513)

16. Phosphoribosylpyrophosphate synthetase, EC 2.7.6.1
   ATP + Alpha-D-Ribose 5-phosphate <=> AMP + H+ + 5-Phospho-alpha-D-ribose 1-diphosphate  (cytosol)
   Genes: (x (1690)) or strain_GAP (189)

17. Adenine phosphoribosyltransferase, EC 2.4.2.7, 2.4.2.8
   Adenine + 5-Phospho-alpha-D-ribose 1-diphosphate => AMP + Diphosphate  (cytosol)
   Genes: x (591)

18. Glutamine phosphoribosyldiphosphate amidotransferase, EC 2.4.2.14
   L-Glutamine + H2O + 5-Phospho-alpha-D-ribose 1-diphosphate => L-Glutamate + Diphosphate + 5-Phospho-beta-D-ribosylamine  (cytosol)
   Genes: x (2286) or x (11164)

19. Phosphoribosylglycinamide synthase, EC 6.3.4.13
   ATP + Glycine + 5-Phospho-beta-D-ribosylamine => ADP + N1-(5-Phospho-D-ribosyl)glycinamide + H+ + Phosphate  (cytosol)
   Genes: x (1476)

20. GAR transformylase-T, EC 2.1.2, 2.1.2.-
   ATP + Formate + N1-(5-Phospho-D-ribosyl)glycinamide => ADP + N2-Formyl-N1-(5-phospho-D-ribosyl)glycinamide + H+ + Phosphate  (cytosol)
   Genes: x (955)

21. Phosphoribosylformylglycinamidine synthase, EC 6.3.5.3
   ATP + N2-Formyl-N1-(5-phospho-D-ribosyl)glycinamide + L-Glutamine + H2O => ADP + 2-(Formamido)-N1-(5-phospho-D-ribosyl)acetamidine + L-Glutamate + 2 H+ + Phosphate  (cytosol)
   Genes: (x (73)) and (x (72)) and (x (71) or strain_GAP (482) or strain_GAP (483) or strain_GAP (484) or strain_GAP (485) or strain_GAP (486) or strain_GAP (487) or strain_GAP (488) or strain_GAP (490) or strain_GAP (491) or strain_GAP (492) or strain_GAP (493) or strain_GAP (494) or strain_GAP (495) or strain_GAP (496) or strain_GAP (497) or strain_GAP (498) or strain_GAP (499) or strain_GAP (500) or strain_GAP (501) or strain_GAP (502))

22. Phosphoribosylaminoimidazole synthetase, EC 6.3.3.1
   ATP + 2-(Formamido)-N1-(5-phospho-D-ribosyl)acetamidine => ADP + 5-amino-1-(5-phospho-D-ribosyl)imidazole + H+ + Phosphate  (cytosol)
   Genes: x (74)

23. Phosphoribosylaminoimidazole carboxylase  ATP dependent
   5-amino-1-(5-phospho-D-ribosyl)imidazole + ATP + CO2 + H2O => 5-amino-1-(5-phospho-D-ribosyl)imidazole-4-carboxylate + ADP + 2 H+ + Phosphate  (cytosol)
   Genes: (x (1474)) and (x (1435))

24. Phosphoribosylaminoimidazolesuccinocarboxamide synthase, EC 6.3.2.6
   5-amino-1-(5-phospho-D-ribosyl)imidazole-4-carboxylate + L-Aspartate + ATP => (S)-2-[5-Amino-1-(5-phospho-D-ribosyl)imidazole-4-carboxamido]succinate + ADP + H+ + Phosphate  (cytosol)
   Genes: x (1204)

25. Adenylosuccinate lyase, EC 4.3.2.2
   (S)-2-[5-Amino-1-(5-phospho-D-ribosyl)imidazole-4-carboxamido]succinate <=> 5-Amino-1-(5-Phospho-D-ribosyl)imidazole-4-carboxamide + Fumarate  (cytosol)
   Genes: x (70)

26. Phosphoribosylaminoimidazolecarboxamide formyltransferase, EC 2.1.2.3
   10-Formyltetrahydrofolate + 5-Amino-1-(5-Phospho-D-ribosyl)imidazole-4-carboxamide <=> 5-Formamido-1-(5-phospho-D-ribosyl)imidazole-4-carboxamide + 5,6,7,8-Tetrahydrofolate  (cytosol)
   Genes: x (1979) or x (14043)

27. IMP cyclohydrolase, EC 2.1.2.3, 3.5.4.10
   H2O + IMP <=> 5-Formamido-1-(5-phospho-D-ribosyl)imidazole-4-carboxamide  (cytosol)
   Genes: x (1979) or x (14043)

28. Adenylsuccinate lyase, EC 4.3.2.2
   N6-(1,2-Dicarboxyethyl)-AMP <=> AMP + Fumarate  (cytosol)
   Genes: x (70)

29. NCAIR synthetase and NCAIR mutase
   5-amino-1-(5-phospho-D-ribosyl)imidazole + ATP + Bicarbonate => 5-amino-1-(5-phospho-D-ribosyl)imidazole-4-carboxylate + ADP + H+ + Phosphate  (cytosol)
   Genes: (x (1435)) and (x (1474))

30. Phosphoribosylglycinamide formyltransferase, EC 2.1.2.2
   10-Formyltetrahydrofolate + N1-(5-Phospho-D-ribosyl)glycinamide => N2-Formyl-N1-(5-phospho-D-ribosyl)glycinamide + H+ + 5,6,7,8-Tetrahydrofolate  (cytosol)
   Genes: x (1475)

31. Guanine phosphoribosyltransferase, EC 2.4.2.22, 2.4.2.7, 2.4.2.8
   Guanine + 5-Phospho-alpha-D-ribose 1-diphosphate <=> GMP + Diphosphate  (cytosol)
   Genes: x (1736)

32. GMP reductase, EC 1.7.1.7
   GMP + 2 H+ + NADPH => IMP + NADP+ + Ammonium  (cytosol)
   Genes: x (1400)

33. Adenylosuccinate synthase, EC 6.3.4.4
   L-Aspartate + GTP + IMP => N6-(1,2-Dicarboxyethyl)-AMP + GDP + 2 H+ + Phosphate  (cytosol)
   Genes: x (2682) or x (7762)

34. Hypoxanthine phosphoribosyltransferase (Hypoxanthine), EC 2.4.2.8
   Hypoxanthine + 5-Phospho-alpha-D-ribose 1-diphosphate <=> IMP + Diphosphate  (cytosol)
   Genes: x (1736)

35. IMP dehydrogenase, EC 1.1.1.205
   H2O + IMP + NAD+ => H+ + NADH + Xanthosine 5-phosphate  (cytosol)
   Genes: x (1400) or x (2077) or x (13721) or x (14469) or x (18636)

36. GMP synthase, EC 6.3.5.2
   ATP + Ammonium + Xanthosine 5-phosphate => AMP + GMP + 2 H+ + Diphosphate  (cytosol)
   Genes: x (2798) or x (8445) or x (9362)

37. Guanylate kinase (GMP:ATP), EC 2.7.4.8
   ATP + GMP <=> ADP + GDP  (cytosol)
   Genes: x (140)

38. Guanylate kinase  GMPdATP, EC 2.7.4.8
   DATP + GMP <=> DADP + GDP  (cytosol)
   Genes: x (140)

39. Nucleoside-diphosphate kinase (ATP:dADP), EC 2.7.4.6
   ATP + DADP <=> ADP + DATP  (cytosol)
   Genes: x (417)

40. Uridine kinase (EC 2.7.1.48) [C1]
   Cytidine + DATP => CMP + DADP  (cytosol)
   Genes: x (799)

41. Deoxyadenylate kinase, EC 2.7.4.11, 2.7.4.13, 2.7.4.3
   ATP + dAMP <=> ADP + DADP  (cytosol)
   Genes: x (2305) or x (18572)

42. Uridine kinase (EC 2.7.1.48) [C1]
   DATP + Uridine => DADP + UMP  (cytosol)
   Genes: x (799)

43. UMP kinase, EC 2.7.4.14, 2.7.4.22, 2.7.4.4
   ATP + UMP => ADP + UDP  (cytosol)
   Genes: (x (2948)) or (x (524) or x (18299))

44. 5-nucleotidase (UMP), EC 3.1.3.5
   H2O + UMP => Phosphate + Uridine  (cytosol)
   Genes: x (2323) or x (9830)

45. Uridine kinase  ATPUridine, EC 2.7.1.213, 2.7.1.48
   ATP + Uridine => ADP + H+ + UMP  (cytosol)
   Genes: x (799)

46. Uridine kinase (GTP:Uridine), EC 2.7.1.48
   GTP + Uridine => GDP + H+ + UMP  (cytosol)
   Genes: x (799)

47. Uridine kinase (ITP:Uridine), EC 2.7.1.48
   ITP + Uridine => H+ + IDP + UMP  (cytosol)
   Genes: x (799)

48. Nucleoside diphosphate kinase  ATPIDP, EC 2.7.4.6
   ATP + IDP <=> ADP + ITP  (cytosol)
   Genes: x (417)

49. ITP:cytidine 5-phosphotransferase, EC 2.7.1.48
   Cytidine + ITP => CMP + H+ + IDP  (cytosol)
   Genes: x (799)

50. Uridine kinase (EC 2.7.1.48) [C1]
   Uridine + UTP => UDP + UMP  (cytosol)
   Genes: x (799)

51. Uridine kinase (EC 2.7.1.48) [C1]
   DGTP + Uridine => DGDP + UMP  (cytosol)
   Genes: x (799)

52. Nucleoside-diphosphate kinase (ATP:dGDP), EC 2.7.4.6
   ATP + DGDP <=> ADP + DGTP  (cytosol)
   Genes: x (417)

53. Uridine kinase (EC 2.7.1.48) [C1]
   Cytidine + DGTP => CMP + DGDP  (cytosol)
   Genes: x (799)

54. Deoxyguanylate kinase (dGMP:ATP), EC 2.7.4.12, 2.7.4.13, 2.7.4.8
   ATP + DGDP <=> ADP + DGDP  (cytosol)
   Genes: x (140)

55. NAD kinase  dGTP, EC 2.7.1.23
   DGTP + NAD+ => DGDP + H+ + NADP+  (cytosol)
   Genes: x (432) or x (642)

56. Uridine kinase (EC 2.7.1.48) [C1]
   DTTP + Uridine => DTDP + UMP  (cytosol)
   Genes: x (799)

57. Nucleoside-diphosphate kinase (ATP:dTDP), EC 2.7.4.6
   ATP + DTDP <=> ADP + DTTP  (cytosol)
   Genes: x (417)

58. Uridine kinase (EC 2.7.1.48) [C1]
   Cytidine + DTTP => CMP + DTDP  (cytosol)
   Genes: x (799)

59. DTMP kinase, EC 2.7.4.12, 2.7.4.13, 2.7.4.9
   ATP + DTMP <=> ADP + DTDP  (cytosol)
   Genes: (x (2015) or x (20223)) or strain_GAP (189)

60. NAD kinase  dTTP, EC 2.7.1.23
   DTTP + NAD+ => DTDP + H+ + NADP+  (cytosol)
   Genes: x (432) or x (642)

61. Uridine kinase (EC 2.7.1.48) [C1]
   DCTP + Uridine => DCDP + UMP  (cytosol)
   Genes: x (799)

62. Nucleoside-diphosphate kinase (ATP:dCDP), EC 2.7.4.6
   ATP + DCDP <=> ADP + DCTP  (cytosol)
   Genes: x (417)

63. Uridine kinase (EC 2.7.1.48) [C1]
   Cytidine + DCTP => CMP + DCDP  (cytosol)
   Genes: x (799)

64. Cytidylate kinase (dCMP), EC 2.7.4.13, 2.7.4.14, 2.7.4.25
   ATP + DCMP <=> ADP + DCDP  (cytosol)
   Genes: x (2948)

65. NAD kinase  dCTP, EC 2.7.1.23
   DCTP + NAD+ => DCDP + H+ + NADP+  (cytosol)
   Genes: x (432) or x (642)

66. Uridine kinase (EC 2.7.1.48) [C1]
   DUTP + Uridine => DUDP + UMP  (cytosol)
   Genes: x (799)

67. Uridylate kinase (dUMP), EC 2.7.4.13, 2.7.4.4, 2.7.4.9
   ATP + DUMP <=> ADP + DUDP  (cytosol)
   Genes: x (524)

68. Nucleoside-diphosphate kinase (ATP:dUDP), EC 2.7.4.6
   ATP + DUDP <=> ADP + DUTP  (cytosol)
   Genes: x (417)

69. Uridine kinase (EC 2.7.1.48) [C1]
   Cytidine + DUTP => CMP + DUDP  (cytosol)
   Genes: x (799)

70. DUTP diphosphatase, EC 3.6.1.-, 3.6.1.23, 3.6.1.9
   DUTP + H2O => DUMP + H+ + Diphosphate  (cytosol)
   Genes: (x (2987) or x (4021) or x (6609) or x (14039) or x (19957) or x (19962) or x (19969) or x (19972)) or (x (2987) or x (4021) or x (6609) or x (14039) or x (19957) or x (19962) or x (19969) or x (19972))

71. Thymidylate synthase, EC 2.1.1.45
   DUMP + 5,10-Methylenetetrahydrofolate => 7,8-Dihydrofolate + DTMP  (cytosol)
   Genes: (x (3286) or x (3558) or x (4451) or x (5025) or x (12446) or x (15945) or x (19262) or x (19263) or x (19265) or x (19270) or x (19272) or x (19275)) or (x (3286) or x (3558) or x (4451) or x (5025) or x (12446) or x (15945) or x (19265) or x (19270) or x (19272) or x (19275))

72. 5-nucleotidase (dTMP), EC 3.1.3.35, 3.1.3.5, 3.1.3.89
   DTMP + H2O => Phosphate + Thymidine  (cytosol)
   Genes: x (2323) or x (9830)

73. Thymidine phosphorylase, EC 2.4.2.2, 2.4.2.4
   Phosphate + Thymidine <=> 2-Deoxy-D-ribose 1-phosphate + Thymine  (cytosol)
   Genes: x (1658)

74. Purine-nucleoside phosphorylase (Deoxyadenosine), EC 2.4.2.1
   Deoxyadenosine + Phosphate <=> 2-Deoxy-D-ribose 1-phosphate + Adenine  (cytosol)
   Genes: (x (552)) or (x (1372) or x (14052))

75. Purine-nucleoside phosphorylase (Deoxyguanosine), EC 2.4.2.1, 2.4.2.4
   Deoxyguanosine + Phosphate <=> 2-Deoxy-D-ribose 1-phosphate + Guanine  (cytosol)
   Genes: (x (552)) or (x (1372) or x (14052))

76. Purine-nucleoside phosphorylase (Deoxyinosine), EC 2.4.2.1, 2.4.2.4
   Deoxyinosine + Phosphate <=> 2-Deoxy-D-ribose 1-phosphate + Hypoxanthine  (cytosol)
   Genes: (x (552)) or (x (1372) or x (14052))

77. Phosphopentomutase 2 (deoxyribose), EC 5.4.2.7
   2-Deoxy-D-ribose 1-phosphate <=> 2-Deoxy-D-ribose 5-phosphate  (cytosol)
   Genes: (x (2367) or x (12142)) or strain_GAP (431) or strain_GAP (432)

78. Deoxyribose-phosphate aldolase, EC 4.1.2.4
   2-Deoxy-D-ribose 5-phosphate <=> Acetaldehyde + Glyceraldehyde 3-phosphate  (cytosol)
   Genes: x (1659)

79. Deoxyuridine phosphorylase, EC 2.4.2.1, 2.4.2.2, 2.4.2.3
   Deoxyuridine + Phosphate <=> 2-Deoxy-D-ribose 1-phosphate + Uracil  (cytosol)
   Genes: x (1658)

80. Pyrimidine-nucleoside phosphorylase (uracil), EC 2.4.2.2, 2.4.2.3
   Phosphate + Uridine <=> Alpha-D-Ribose 1-phosphate + Uracil  (cytosol)
   Genes: x (1658)

81. Pyrimidine-nucleoside phosphorylase (cytosine), EC 2.4.2.2
   Cytosine + Alpha-D-Ribose 1-phosphate <=> Cytidine + Phosphate  (cytosol)
   Genes: x (1658)

82. ATP:cytidine 5-phosphotransferase, EC 2.7.1.213, 2.7.1.48
   ATP + Cytidine => ADP + CMP + H+  (cytosol)
   Genes: x (799)

83. Cytidine kinase (GTP), EC 2.7.1.213, 2.7.1.48
   Cytidine + GTP => CMP + GDP + H+  (cytosol)
   Genes: x (799)

84. Uridine kinase (EC 2.7.1.48) [C1]
   Cytidine + UTP => CMP + UDP  (cytosol)
   Genes: x (799)

85. 3  nucleotidase  3  cMP, EC 3.1.3.6
   3 CMP + H2O <=> Cytidine + Phosphate  (cytosol)
   Genes: x (2323) or x (9830)

86. Cytidine deaminase, EC 3.5.4.5
   Cytidine + H2O + H+ => Ammonium + Uridine  (cytosol)
   Genes: x (208)

87. 3  nucleotidase  3  UMP, EC 3.1.3.6
   3 UMP + H2O <=> Phosphate + Uridine  (cytosol)
   Genes: x (2323) or x (9830)

88. Purine nucleoside phosphorylase, EC 2.4.2, 2.4.2.1
   Phosphate + N Ribosylnicotinamide <=> H+ + Nicotinamide + Alpha-D-Ribose 1-phosphate  (cytosol)
   Genes: (x (1372) or x (14052)) or (x (552))

89. Purine-nucleoside phosphorylase (Adenosine), EC 2.4.2.1
   Adenosine + Phosphate <=> Adenine + Alpha-D-Ribose 1-phosphate  (cytosol)
   Genes: (x (1372) or x (14052)) or (x (552))

90. Adenine deaminase, EC 3.5.4.2
   Adenine + H2O + H+ => Hypoxanthine + Ammonium  (cytosol)
   Genes: x (2484) or x (9003) or x (16264)

91. Hypoxanthine dehydrogenase, EC 1.17.1.4
   H2O + Hypoxanthine + NAD+ => H+ + NADH + Xanthine  (cytosol)
   Genes: (x (369) or x (15241) or x (15243)) or (x (1808) or x (7649) or x (11914) or x (18820) or x (18821)) or (x (846) or x (7632) or x (18740)) or (x (3305) or x (4875) or x (10945) or x (18214) or x (18225) or x (18236) or x (18247) or x (18258)) or (x (3574) or x (4078) or x (7631) or x (18967))

92. Xanthine phosphoribosyltransferase, EC 2.4.2.22, 2.4.2.8
   5-Phospho-alpha-D-ribose 1-diphosphate + Xanthine => Diphosphate + Xanthosine 5-phosphate  (cytosol)
   Genes: x (1141)

93. GMP synthase, EC 6.3.5.2
   ATP + L-Glutamine + H2O + Xanthosine 5-phosphate => AMP + L-Glutamate + GMP + 2 H+ + Diphosphate  (cytosol)
   Genes: x (2798) or x (8445) or x (9362)

94. 5-nucleotidase (XMP), EC 3.1.3.5
   H2O + Xanthosine 5-phosphate => Phosphate + Xanthosine  (cytosol)
   Genes: x (2323) or x (9830)

95. Purine-nucleoside phosphorylase (Inosine), EC 2.4.2.1, 2.4.2.15
   Inosine + Phosphate <=> Hypoxanthine + Alpha-D-Ribose 1-phosphate  (cytosol)
   Genes: (x (1372) or x (14052)) or (x (552))

96. Purine nucleoside phosphorylase  nebularine, EC 2.4.2.1
   H+ + Nebularine + Phosphate <=> Purine + Alpha-D-Ribose 1-phosphate  (cytosol)
   Genes: (x (1372) or x (14052)) or (x (552))

97. 5-Methylcytosine aminohydrolase, EC 3.5.4.1
   5-Methylcytosine + H2O + H+ <=> Ammonium + Thymine  (cytosol)
   Genes: x (3724) or x (3893) or x (19429) or x (19430)

98. Thymidine kinase (ATP:thymidine), EC 2.7.1.145, 2.7.1.21
   ATP + Thymidine => ADP + DTMP + H+  (cytosol)
   Genes: x (1643)

99. 5-nucleotidase (dUMP), EC 3.1.3.5, 3.1.3.89
   DUMP + H2O => Deoxyuridine + Phosphate  (cytosol)
   Genes: x (2323) or x (9830)

100. Deoxyuridine kinase (ATP:Deoxyuridine), EC 2.7.1.145, 2.7.1.21
   ATP + Deoxyuridine => ADP + DUMP + H+  (cytosol)
   Genes: x (1643)

101. NAD kinase  dATP, EC 2.7.1.23
   DATP + NAD+ => DADP + H+ + NADP+  (cytosol)
   Genes: x (432) or x (642)

102. Orotate phosphoribosyltransferase, EC 2.4.2.10
   Orotidine 5-phosphate + Diphosphate <=> Orotate + 5-Phospho-alpha-D-ribose 1-diphosphate  (cytosol)
   Genes: x (1344)

103. Dihydoorotic acid dehydrogenase  irreversible, EC 1.3.99.11
   (S)-Dihydroorotate + O2 <=> Hydrogen peroxide + Orotate  (cytosol)
   Genes: (x (1536)) and (x (1537))

104. S-adenosylhomocysteine nucleosidase, EC 3.2.2.9
   S-Adenosyl-L-homocysteine + H2O => Adenine + S-Ribosyl-L-homocysteine  (cytosol)
   Genes: x (760)

105. NAD kinase, EC 2.7.1.23
   ATP + NAD+ => ADP + H+ + NADP+  (cytosol)
   Genes: x (432) or x (642)

106. NAD kinase  GTP, EC 2.7.1.23
   GTP + NAD+ => GDP + H+ + NADP+  (cytosol)
   Genes: x (432) or x (642)

107. Nucleoside-diphosphate kinase (ATP:GDP), EC 2.7.4.6
   ATP + GDP <=> ADP + GTP  (cytosol)
   Genes: x (417)

108. Nucleoside-diphosphate kinase (ATP:UDP), EC 2.7.4.6
   ATP + UDP <=> ADP + UTP  (cytosol)
   Genes: x (417)

109. CTP synthase  NH3, EC 6.3.4.2
   ATP + Ammonium + UTP => ADP + CTP + 2 H+ + Phosphate  (cytosol)
   Genes: x (2470) or x (8966) or x (19715)

110. Nucleoside-diphosphate kinase (ATP:CDP), EC 2.7.4.6
   ATP + CDP <=> ADP + CTP  (cytosol)
   Genes: x (417)

111. CTP synthase (glutamine), EC 6.3.4.2
   ATP + L-Glutamine + H2O + UTP => ADP + CTP + L-Glutamate + 2 H+ + Phosphate  (cytosol)
   Genes: x (2470) or x (8966) or x (19715)

112. ATP:nucleoside-diphosphatephosphotransferase
   ATP + NDP => ADP + Nucleosidetriphosphate  (cytosol)
   Genes: x (417)

113. Dihydroorotase, EC 3.5.2.3
   (S)-Dihydroorotate + H2O <=> N-Carbamoyl-L-aspartate + H+  (cytosol)
   Genes: x (332)

114. Ribonucleoside-diphosphate reductase (ADP), EC 1.17.4.1
   ADP + Reduced thioredoxin => DADP + H2O + Oxidized thioredoxin  (cytosol)
   Genes: (x (2974) or x (4200) or x (4360) or x (6355) or x (6651) or x (7575) or x (7844) or x (10970) or x (10971) or x (11923) or x (13482) or x (13783) or x (13786) or x (17730) or x (18854) or x (18863) or x (18870)) and (x (2931) or x (4302) or x (4438) or x (5615) or x (6657) or x (6826) or x (7452) or x (17729) or x (18963) or x (18966) or x (18968) or x (18972) or x (18974)) and (x (160) or x (4426) or x (14286))

115. Ribonucleoside-diphosphate reductase (GDP), EC 1.17.4.1
   GDP + Reduced thioredoxin => DGDP + H2O + Oxidized thioredoxin  (cytosol)
   Genes: (x (2974) or x (4200) or x (4360) or x (6355) or x (6651) or x (7575) or x (7844) or x (10970) or x (10971) or x (11923) or x (13482) or x (13783) or x (13786) or x (17730) or x (18854) or x (18863) or x (18870)) and (x (2931) or x (4302) or x (4438) or x (5615) or x (6657) or x (6826) or x (7452) or x (17729) or x (18963) or x (18966) or x (18968) or x (18972) or x (18974)) and (x (160) or x (4426) or x (14286))

116. Ribonucleoside-diphosphate reductase (UDP), EC 1.17.4.1
   Reduced thioredoxin + UDP => DUDP + H2O + Oxidized thioredoxin  (cytosol)
   Genes: (x (2974) or x (4200) or x (4360) or x (6355) or x (6651) or x (7575) or x (7844) or x (10970) or x (10971) or x (11923) or x (13482) or x (13783) or x (13786) or x (17730) or x (18854) or x (18863) or x (18870)) and (x (2931) or x (4302) or x (4438) or x (5615) or x (6657) or x (6826) or x (7452) or x (17729) or x (18963) or x (18966) or x (18968) or x (18972) or x (18974)) and (x (160) or x (4426) or x (14286))

117. Cytidylate kinase (CMP), EC 2.7.4.14, 2.7.4.25
   ATP + CMP <=> ADP + CDP  (cytosol)
   Genes: x (2948)

118. Ribonucleoside-diphosphate reductase (CDP), EC 1.17.4.1
   CDP + Reduced thioredoxin => DCDP + H2O + Oxidized thioredoxin  (cytosol)
   Genes: (x (2974) or x (4200) or x (4360) or x (6355) or x (6651) or x (7575) or x (7844) or x (10970) or x (10971) or x (11923) or x (13482) or x (13783) or x (13786) or x (17730) or x (18854) or x (18863) or x (18870)) and (x (2931) or x (4302) or x (4438) or x (5615) or x (6657) or x (6826) or x (7452) or x (17729) or x (18963) or x (18966) or x (18968) or x (18972) or x (18974)) and (x (160) or x (4426) or x (14286) or strain_GAP (482) or strain_GAP (483) or strain_GAP (484) or strain_GAP (485) or strain_GAP (486) or strain_GAP (487) or strain_GAP (488) or strain_GAP (489) or strain_GAP (490) or strain_GAP (491) or strain_GAP (492) or strain_GAP (493) or strain_GAP (494) or strain_GAP (495) or strain_GAP (496) or strain_GAP (497) or strain_GAP (498) or strain_GAP (499) or strain_GAP (500) or strain_GAP (501) or strain_GAP (502))

119. 2  3  cyclic nucleotide 2  phosphodiesterase  2  3  cyclic CMP, EC 3.1.4.16
   2,3-Cyclic CMP + H2O <=> 3 CMP + H+  (cytosol)
   Genes: x (2323) or x (9830)

120. 5-nucleotidase (CMP), EC 3.1.3.5, 3.1.3.91
   CMP + H2O => Cytidine + Phosphate  (cytosol)
   Genes: x (2323) or x (9830)

121. 5-nucleotidase (AMP), EC 3.1.3.5
   AMP + H2O => Adenosine + Phosphate  (cytosol)
   Genes: x (2323) or x (9830)

122. 3  nucleotidase  3  AMP, EC 3.1.3.6
   3 AMP + H2O <=> Adenosine + Phosphate  (cytosol)
   Genes: x (2323) or x (9830)

123. Adenosine kinase, EC 2.7.1.20, 2.7.1.74
   Adenosine + ATP => ADP + AMP + H+  (cytosol)
   Genes: x (2217) or x (11194) or x (18703) or x (18704) or x (18705)

124. 2,3-cyclic-nucleotide 2-phosphodiesterase (EC 3.1.4.16)|5-nucleotidase (EC 3.1.3.5)
   2,3-Cyclic AMP + H2O => 3 AMP  (cytosol)
   Genes: x (2323) or x (9830)

125. 2,3-cyclic-nucleotide 2-phosphodiesterase (EC 3.1.4.16)|5-nucleotidase (EC 3.1.3.5)
   2,3-Cyclic UMP + H2O => 3 UMP  (cytosol)
   Genes: x (2323) or x (9830)

126. 2,3-cyclic-nucleotide 2-phosphodiesterase (EC 3.1.4.16)|5-nucleotidase (EC 3.1.3.5)
   2,3-Cyclic GMP + H2O => Guanosine 3 phosphate  (cytosol)
   Genes: x (2323) or x (9830)

127. Adenylate kinase, EC 2.7.4.3
   AMP + ATP <=> 2 ADP  (cytosol)
   Genes: x (2305) or x (18572)

128. Adenylate kinase (Inorganic triphosphate), EC 2.7.4.3
   AMP + Inorganic triphosphate <=> ADP + Diphosphate  (cytosol)
   Genes: x (2305) or x (18572)

129. Deoxyinosine kinase
   ATP + Deoxyinosine => ADP + DIMP C10H12N4O7P  (cytosol)
   Genes: x (1939) or x (19791) or x (19792) or x (19793)

130. CMP deaminase, EC 3.5.4.12
   CMP + H2O + H+ => Ammonium + UMP  (cytosol)
   Genes: x (1795) or x (16579) or x (17881) or x (18700) or x (18701)

131. Dihydroorotic acid (menaquinone-8)
   (S)-Dihydroorotate + Menaquinone 8 => Menaquinol 8 + Orotate  (cytosol)
   Genes: (x (1537)) and (x (1536))

132. Orotidine-5-phosphate decarboxylase, EC 4.1.1.23
   H+ + Orotidine 5-phosphate => CO2 + UMP  (cytosol)
   Genes: x (1343) or x (19995)

133. Aspartate carbamoyltransferase, EC 2.1.3.2
   L-Aspartate + Carbamoyl phosphate => N-Carbamoyl-L-aspartate + H+ + Phosphate  (cytosol)
   Genes: x (1026) or x (19439)

134. 5-nucleotidase (dCMP), EC 3.1.3.5, 3.1.3.89
   DCMP + H2O => Deoxycytidine + Phosphate  (cytosol)
   Genes: x (2323) or x (9830)

135. Deoxycytidine kinase, EC 2.7.1.145, 2.7.1.213, 2.7.1.74
   ATP + Deoxycytidine => ADP + DCMP + H+  (cytosol)
   Genes: x (2217) or x (11194) or x (18703) or x (18704) or x (18705)

136. DCMP deaminase, EC 3.5.4.12
   DCMP + H2O + H+ => DUMP + Ammonium  (cytosol)
   Genes: x (1795) or x (16579) or x (17881) or x (18700) or x (18701)

137. Deoxycytidine deaminase, EC 3.5.4.5
   Deoxycytidine + H2O + H+ => Deoxyuridine + Ammonium  (cytosol)
   Genes: x (208)

138. 5-nucleotidase (dAMP), EC 3.1.3.5, 3.1.3.89
   dAMP + H2O => Deoxyadenosine + Phosphate  (cytosol)
   Genes: x (2323) or x (9830)

139. Deoxyadenosine kinase, EC 2.7.1.145, 2.7.1.74, 2.7.1.76
   ATP + Deoxyadenosine => ADP + dAMP + H+  (cytosol)
   Genes: x (2217) or x (11194) or x (18703) or x (18704) or x (18705)

140. 5-nucleotidase (dGMP), EC 3.1.3.5, 3.1.3.89
   DGDP + H2O => Deoxyguanosine + Phosphate  (cytosol)
   Genes: x (2323) or x (9830)

141. Deoxyguanosine kinase, EC 2.7.1.113, 2.7.1.145, 2.7.1.74
   ATP + Deoxyguanosine => ADP + DGDP + H+  (cytosol)
   Genes: x (1939) or x (19791) or x (19792) or x (19793)